blankName (saracardoso/Metabolic_Models): Pantothenate and CoA biosynthesis
Organism: Homo sapiens
19 reactions and 15 genes.

1. MAR04715, EC 2.7.1.33, 2.7.1.34
   ATP + pantetheine => ADP + H+ + phosphopantetheine  (mitochondria)
   Genes: PANK3 or PANK2 or PANK1 or PANK4
   Evidence: PMID 13163064, 15105273, 15659606 Closed in the default model.

2. MAR04734, EC 2.7.7.3
   ATP + H+ + phosphopantetheine => dephospho-CoA + PPi  (mitochondria)
   Genes: COASY
   Evidence: PMID 11923312, 11994049, 13163064, 15893380

3. MAR04058, EC 2.7.1.24
   ATP + dephospho-CoA => ADP + CoA + H+  (mitochondria)
   Genes: COASY
   Evidence: PMID 11923312, 11994049, 13163064, 15893380

4. MAR04731, EC 2.7.1.33
   (R)-4-phosphopantothenoyl-cysteine + ADP + H+ <=> ATP + N-pantothenoylcysteine  (mitochondria)
   Genes: PANK3 or PANK2 or PANK1 or PANK4
   Evidence: PMID 10625688, 13630913, 15105273, 15659606, 16040613

5. MAR04733, EC 4.1.1.36
   (R)-4-phosphopantothenoyl-cysteine + H+ => CO2 + phosphopantetheine  (mitochondria)
   Genes: PPCDC
   Evidence: PMID 11923312, 13630913, 15893380, 4459135, 6061681

6. MAR07731, EC 3.1.3.2
   CoA + H2O => dephospho-CoA + Pi  (lysosome)
   Genes: ACP2 Closed in the default model.

7. MAR03871, EC 2.7.1.24
   ATP + dephospho-CoA => ADP + CoA + H+  (cytosol)
   Genes: COASY
   Evidence: PMID 11923312, 11994049, 13163064, 15893380

8. MAR04498, EC 3.1.4.14
   [ACP] + H2O => apo-[ACP] + H+ + phosphopantetheine  (cytosol)
   Evidence: PMID 220505, 5671058

9. MAR04500, EC 2.7.8.-
   apo-[ACP] + CoA => [ACP] + H+ + PAP  (cytosol)
   Genes: AASDHPPT
   Evidence: PMID 12815048, 4561013

10. MAR04727, EC 2.7.7.3
   ATP + H+ + phosphopantetheine <=> dephospho-CoA + PPi  (cytosol)
   Genes: COASY
   Evidence: PMID 11923312, 11994049, 13163064, 15893380

11. MAR04732, EC 3.6.1.9
   dephospho-CoA + H2O => AMP + 2 H+ + phosphopantetheine  (cytosol)
   Genes: ENPP3 or ENPP1
   Evidence: PMID 11579996, 11946484 Closed in the default model.

12. MAR08792
   H2O + phosphopantetheine => pantetheine + Pi  (cytosol) Closed in the default model.

13. MAR04714, EC 2.7.1.33, 2.7.1.34
   ATP + pantetheine => ADP + H+ + phosphopantetheine  (cytosol)
   Genes: PANK3 or PANK2 or PANK1 or PANK4
   Evidence: PMID 13163064, 15105273, 15659606 Closed in the default model.

14. MAR04717, EC 3.5.1.92
   H2O + pantetheine => cysteamine + pantothenate  (cytosol)
   Genes: VNN1 or VNN2
   Evidence: PMID 13163064 Closed in the default model.

15. MAR04718, EC 2.7.1.33
   ATP + pantothenate => ADP + D-4-phosphopantothenate + H+  (cytosol)
   Genes: PANK3 or PANK2 or PANK1 or PANK4
   Evidence: PMID 10625688, 11923312, 13630913, 15105273, 15659606, 15893380, 16040613, 17242360, 2995137, 2999132, 4337331, 7084227

16. MAR04723, EC 6.3.2.5
   CTP + cysteine + D-4-phosphopantothenate => (R)-4-phosphopantothenoyl-cysteine + CMP + H+ + PPi  (cytosol)
   Genes: PPCS
   Evidence: PMID 11923312, 12906824, 15893380

17. MAR04725, EC 4.1.1.36
   (R)-4-phosphopantothenoyl-cysteine + H+ => CO2 + phosphopantetheine  (cytosol)
   Genes: PPCDC
   Evidence: PMID 11923312, 13630913, 15893380, 4459135, 6061681

18. MAR04730, EC 2.7.1.33
   (R)-4-phosphopantothenoyl-cysteine + ADP + H+ <=> ATP + N-pantothenoylcysteine  (cytosol)
   Genes: PANK3 or PANK2 or PANK1 or PANK4
   Evidence: PMID 10625688, 13630913, 15105273, 15659606, 16040613

19. MAR04716, EC 4.1.1.30
   H+ + N-pantothenoylcysteine => CO2 + pantetheine  (cytosol)
   Genes: GCDH or SYCE2
   Evidence: PMID 13163064 Closed in the default model.

Genes: COASY, AASDHPPT, PANK3, PANK2, PANK1, PANK4, GCDH, SYCE2, VNN1, VNN2, PPCS, PPCDC, ENPP3, ENPP1, ACP2